One subsystem of minimal_trustworthy_baseline updatedv3.1 (G51-G56 integrated) (nk17111025-hub/ATCC23270-GEM), a genome-scale metabolic model of an organism or community that the file does not name: 6 reactions.
The model file names no subsystems; reactions are grouped by the subsystem or pathway that their identifiers have in BiGG, VMH, KEGG or MetaCyc, so a group may be only a fragment of its pathway.

1. NAD transhydrogenase, EC 1.6.1.1, 1.6.1.2, 1.6.1.3
   H+ [periplasm] + NADH [cytoplasm] + NADP [cytoplasm] -> H+ [cytoplasm] + NAD [cytoplasm] + NADPH [cytoplasm]

2. polyphosphate kinase
   Orthophosphate + ATP -> ADP + Polyphosphate  (cytoplasm)

3. thioredoxin reductase (NADPH), EC 1.6.4.5, 1.8.1.9
   NADPH + Thioredoxin 1 disulfide -> 3 H+ + NADP + Thioredoxin_1  (cytoplasm)

4. cytochrome oxidase bd (ubiquinol-8: 2.6 protons) (periplasm)
   1.8 H+ [cytoplasm] + CoQH2 [cytoplasm] + 0.5 O2 [cytoplasm] -> 1.8 H+ [periplasm] + H2O [cytoplasm] + CoQ [cytoplasm]

5. hydrogenase I
   2 H+ [cytoplasm] + CoQ [cytoplasm] + H2 [periplasm] -> 2 H+ [periplasm] + CoQH2 [cytoplasm]

6. cytochrome oxidase bo3 (ubiquinol-8: 2.6 protons) (periplasm)
   1.8 H+ [cytoplasm] + CoQH2 [cytoplasm] + 0.5 O2 [cytoplasm] -> 1.8 H+ [periplasm] + H2O [cytoplasm] + CoQ [cytoplasm]

Subsystem: Oxidative Phosphorylation